One subsystem of 364 (emmaatlls/git_repository_emma), a genome-scale metabolic model of an organism or community that the file does not name: 16 reactions and 22 genes.
The model file names no subsystems; reactions are grouped by the subsystem or pathway that their identifiers have in BiGG, VMH, KEGG or MetaCyc, so a group may be only a fragment of its pathway.

1. Aspartate kinase, EC 2.7.2.4
   L-Aspartate + ATP <=> 4-Phospho-L-aspartate + ADP  (cytosol)
   Genes: POLKBP_00682 or POLKBP_01299 or POLKBP_02470

2. Aspartate-semialdehyde dehydrogenase, EC 1.2.1.11
   L-Aspartate 4-semialdehyde + NADP+ + Phosphate <=> 4-Phospho-L-aspartate + H+ + NADPH  (cytosol)
   Genes: POLKBP_02256

3. L-allo-threonine dehydrogenase, EC 1.1.1.381
   L-Allo-threonine + NADP+ <=> L-2-Amino-3-oxobutanoate + H+ + NADPH  (cytosol)
   Genes: POLKBP_01180 or POLKBP_03826

4. Homoserine dehydrogenase (NADPH), EC 1.1.1.3
   L-Homoserine + NADP+ <=> L-Aspartate 4-semialdehyde + H+ + NADPH  (cytosol)
   Genes: POLKBP_01299 or POLKBP_02470

5. Dihydrodipicolinate synthase
   L-Aspartate 4-semialdehyde + Pyruvate => 2,3-Dihydrodipicolinate + 2 H2O + H+  (cytosol)
   Genes: POLKBP_01127 or POLKBP_02842

6. Dihydrodipicolinate reductase (NADPH), EC 1.3.1.26
   2,3-Dihydrodipicolinate + H+ + NADPH => NADP+ + 2,3,4,5-Tetrahydrodipicolinate  (cytosol)
   Genes: POLKBP_01345

7. Tetrahydrodipicolinate succinylase, EC 2.3.1.117
   H2O + Succinyl-CoA + 2,3,4,5-Tetrahydrodipicolinate => CoA + N-Succinyl-2-L-amino-6-oxoheptanedioate  (cytosol)
   Genes: POLKBP_00926

8. Succinyldiaminopimelate transaminase, EC 2.6.1.17
   2-Oxoglutarate + N-Succinyl-LL-2,6-diaminoheptanedioate <=> L-Glutamate + N-Succinyl-2-L-amino-6-oxoheptanedioate  (cytosol)
   Genes: POLKBP_01216 or POLKBP_01931 or POLKBP_02713 or POLKBP_03779

9. Homoserine kinase, EC 2.7.1.39
   ATP + L-Homoserine => ADP + H+ + O-Phospho-L-homoserine  (cytosol)
   Genes: POLKBP_01300

10. Threonine synthase, EC 4.2.3.1
   H2O + O-Phospho-L-homoserine => Phosphate + L-Threonine  (cytosol)
   Genes: POLKBP_01301

11. Threonine aldolase, EC 4.1.2.48, 4.1.2.5
   L-Threonine => Acetaldehyde + Glycine  (cytosol)
   Genes: POLKBP_00268 or POLKBP_01592

12. Succinyl-diaminopimelate desuccinylase, EC 3.5.1.18
   H2O + N-Succinyl-LL-2,6-diaminoheptanedioate => LL-2,6-Diaminoheptanedioate + Succinate  (cytosol)
   Genes: POLKBP_00929

13. Diaminopimelate epimerase, EC 5.1.1.7
   LL-2,6-Diaminoheptanedioate <=> Meso-2,6-Diaminoheptanedioate  (cytosol)
   Genes: POLKBP_02896

14. Diaminopimelate decarboxylase, EC 4.1.1.20
   Meso-2,6-Diaminoheptanedioate + H+ => CO2 + L-Lysine  (cytosol)
   Genes: POLKBP_00682

15. Lysine decarboxylase, EC 4.1.1.18
   H+ + L-Lysine => 1,5-Diaminopentane + CO2  (cytosol)
   Genes: POLKBP_01215 or POLKBP_01853

16. L-allo-Threonine Aldolase
   L-Allo-threonine => Acetaldehyde + Glycine  (cytosol)
   Genes: POLKBP_00268 or POLKBP_01592

Genes: POLKBP_02256, POLKBP_00682, POLKBP_01299, POLKBP_02470, POLKBP_01180, POLKBP_03826, POLKBP_02896, POLKBP_01345, POLKBP_01127, POLKBP_02842, POLKBP_01300, POLKBP_01215, POLKBP_01853, POLKBP_00929, POLKBP_01216, POLKBP_01931, POLKBP_02713, POLKBP_03779, POLKBP_00926, POLKBP_00268, POLKBP_01592, POLKBP_01301

Subsystem: Threonine and Lysine Metabolism